Cardiolipin Biosynthesis CL(18:1(9Z)/22:5(4Z,7Z,10Z,13Z,16Z)/18:4(6Z,9Z,12Z,15Z)/20:4(5Z,8Z,11Z,14Z)) (PW217690)

Organism: Homo sapiens
Category: Metabolic

Description
Cardiolipin (CL) is an important component of the inner mitochondrial membrane where it constitutes about 20% of the total lipid composition. It is essential for the optimal function of numerous enzymes that are involved in mitochondrial energy metabolism (Wikipedia). Cardiolipin biosynthesis occurs mainly in the mitochondria, but there also exists an alternative synthesis route for CDP-diacylglycerol that takes place in the endoplasmic reticulum. This second route may supplement this pathway. All membrane-localized enzymes are coloured dark green in the image. First, dihydroxyacetone phosphate (or glycerone phosphate) from glycolysis is used by the cytosolic enzyme glycerol-3-phosphate dehydrogenase [NAD(+)] to synthesize sn-glycerol 3-phosphate. Second, the mitochondrial outer membrane enzyme glycerol-3-phosphate acyltransferase esterifies an acyl-group to the sn-1 position of sn-glycerol 3-phosphate to form 1-acyl-sn-glycerol 3-phosphate (lysophosphatidic acid or LPA). Third, the enzyme 1-acyl-sn-glycerol-3-phosphate acyltransferase converts LPA into phosphatidic acid (PA or 1,2-diacyl-sn-glycerol 3-phosphate) by esterifying an acyl-group to the sn-2 position of the glycerol backbone. PA is then transferred to the inner mitochondrial membrane to continue cardiolipin synthesis. Fourth, magnesium-dependent phosphatidate cytidylyltransferase catalyzes the conversion of PA into CDP-diacylglycerol. Fifth, CDP-diacylglycerol--glycerol-3-phosphate 3-phosphatidyltransferase synthesizes phosphatidylglycerophosphate (PGP). Sixth, phosphatidylglycerophosphatase and protein-tyrosine phosphatase dephosphorylates PGP to form phosphatidylglycerol (PG). Last, cardiolipin synthase catalyzes the synthesis of cardiolipin by transferring a phosphatidyl group from a second CDP-diacylglycerol to PG. It requires a divalent metal cation cofactor.

Reactions among these elements
1. Dihydroxyacetone phosphate + NADH => Glycerol 3-phosphate + NAD; catalyst: Glycerol-3-phosphate dehydrogenase [NAD(+)], cytoplasmic (GPD1)
2. Oleoyl-CoA + Glycerol 3-phosphate => Coenzyme A + LysoPA(18:1(9Z)/0:0); catalyst: Glycerol-3-phosphate acyltransferase (GPAM), glycerol-3-phosphate acyltransferase
3. LysoPA(18:1(9Z)/0:0) + Osbondoyl-CoA => PA(18:1(9Z)/22:5(4Z,7Z,10Z,13Z,16Z)) + Coenzyme A; catalyst: 1-Acyl-sn-glycerol-3-phosphate acyltransferase epsilon (AGPAT5)
4. Cytidine triphosphate + PA(18:1(9Z)/22:5(4Z,7Z,10Z,13Z,16Z)) => Pyrophosphate + CDP-DG(18:1(9Z)/22:5(4Z,7Z,10Z,13Z,16Z)); catalyst: Phosphatidate cytidylyltransferase 2 (CDS2)
5. CDP-DG(18:1(9Z)/22:5(4Z,7Z,10Z,13Z,16Z)) + Glycerol 3-phosphate => PGP(18:1(9Z)/22:5(4Z,7Z,10Z,13Z,16Z)) + Cytidine monophosphate; catalyst: CDP-diacylglycerol--glycerol-3-phosphate 3-phosphatidyltransferase, mitochondrial (PGS1)

Proteins
Glycerol-3-phosphate dehydrogenase [NAD(+)], cytoplasmic (GPD1, P21695); 1-Acyl-sn-glycerol-3-phosphate acyltransferase epsilon (AGPAT5, Q9NUQ2); Phosphatidate cytidylyltransferase 2 (CDS2, O95674); CDP-diacylglycerol--glycerol-3-phosphate 3-phosphatidyltransferase, mitochondrial (PGS1, Q32NB8); Phosphatidylglycerophosphatase and protein-tyrosine phosphatase 1 (PTPMT1, Q8WUK0); Cardiolipin synthase (CRLS1, Q9UJA2); Glycerol-3-phosphate acyltransferase

Genes in the diagram
GPAM

Metabolites
CDP-DG(18:1(9Z)/22:5(4Z,7Z,10Z,13Z,16Z)); Coenzyme A; Cytidine monophosphate; Cytidine triphosphate; Dihydroxyacetone phosphate; Glycerol 3-phosphate; Hydrogen Ion; LysoPA(18:1(9Z)/0:0); NAD; NADH; Oleoyl-CoA; Osbondoyl-CoA; PA(18:1(9Z)/22:5(4Z,7Z,10Z,13Z,16Z)); PG(16:0/16:0); PGP(18:1(9Z)/22:5(4Z,7Z,10Z,13Z,16Z)); Phosphate; Pyrophosphate; Water

References
PMID 16678169, PMID 21173190, PMID 22409430, PMID 16460752